A KEGG organism pathway
Organism: Planococcus glaciei CNCTC7660
Derived from the reference map by orthology, which does not show that the pathway is active here.
Only part of this genome's gene assignments is listed here.

## Reactions
  6,7-Dimethyl-8-(D-ribityl)lumazine => Riboflavin. 2 6,7-Dimethyl-8-(D-ribityl)lumazine <=> Riboflavin + 5-Amino-6-(1-D-ribitylamino)uracil (R00066, EC 2.5.1.9). Catalysed by riboflavin synthase: ribE (HF394_04350).

The pathway described above: Riboflavin metabolism - Planococcus glaciei CNCTC7660
KEGG pathway pgla00740
Class: Metabolism > Metabolism of cofactors and vitamins
